Organism: Saccharomyces cerevisiae S288C
Source: YMDB

Reactions of these enzymes among the pathway's metabolites:
1. PA(15:1(11Z)/15:1(9Z)) + Hydrogen Ion + Cytidine triphosphate => Pyrophosphate + CDP-DG(15:1(11Z)/15:1(9Z)); enzyme: Phosphatidate cytidylyltransferase (CDS1), Phosphatidate cytidylyltransferase, mitochondrial (TAM41)
2. CDP-DG(15:1(11Z)/15:1(9Z)) + Glycerol 3-phosphate => PGP(15:1(11Z)/15:1(9Z)) + Hydrogen Ion + Cytidine monophosphate; enzyme: CDP-diacylglycerol--glycerol-3-phosphate 3-phosphatidyltransferase (PGS1)
3. PGP(15:1(11Z)/15:1(9Z)) + Water => Phosphate + PG(15:1(11Z)/15:1(9Z)); enzyme: Phosphatidylglycerophosphatase GEP4, mitochondrial (GEP4)
4. PG(15:1(11Z)/15:1(9Z)) + CDP-DG(16:0/18:0) => Cytidine monophosphate + Hydrogen Ion + CL(15:1(11Z)/15:1(9Z)/16:0/18:0); enzyme: Cardiolipin synthase (CRD1)
5. CL(15:1(11Z)/15:1(9Z)/16:0/18:0) => 1-MLCL(0:0/16:0/16:0/16:0); enzyme: Cld1p (N1P9W4)
6. 2-MLCL(16:0/16:0/16:0/0:0) => CL(15:1(11Z)/15:1(9Z)/16:0/18:0); enzyme: Taz1p (N1NWI7)

Proteins:
Probable 1-acyl-sn-glycerol-3-phosphate acyltransferase (SLC1, YDL052C, P33333); Glycerol-3-phosphate O-acyltransferase 1 (GPT1, YBL011W, P32784); Glycerol-3-phosphate O-acyltransferase 2 (GPT2, YKR067W, P36148); Lysophospholipid acyltransferase (ALE1, YOR175C, Q08548); CDP-diacylglycerol--glycerol-3-phosphate 3-phosphatidyltransferase (PGS1, YCL004W, P25578); Phosphatidate cytidylyltransferase (CDS1, YBR029C, P38221); Cardiolipin synthase (CRD1, YDL142C, Q07560); Lipase 5 (TGL5, YOR081C, Q12043); Lipase 4 (TGL4, YKR089C, P36165); Phosphatidylglycerophosphatase GEP4, mitochondrial (GEP4, YHR100C, P38812); Taz1p (N1NWI7); Cld1p (N1P9W4); Mitochondrial distribution and morphology protein 35 (MDM35, YKL053C-A, O60200); Mitochondrial distribution and morphology protein 10 (MDM10, YAL010C, P18409); Maintenance of mitochondrial morphology protein 1 (MMM1, YLL006W, P41800); Mitochondrial distribution and morphology protein 34 (MDM34, YGL219C, P53083); Phosphatidate cytidylyltransferase, mitochondrial (TAM41, YGR046W, P53230); Protein UPS1, mitochondrial (UPS1, YLR193C, Q05776); Lysophosphatidic acid:oleoyl-CoA acyltransferase 1 (LOA1, YPR139C, Q06508); Mitochondrial distribution and morphology protein 12 (MDM12, YOL009C, Q92328)

Metabolites:
Coenzyme A; Glycerol 3-phosphate; Pyrophosphate; LPA(16:0/0:0); Cytidine triphosphate; Palmityl-CoA; Dihydroxyacetone phosphate; Cytidine monophosphate; NADPH; NADP; hexadec-2-enoyl-CoA; palmitoyl-CoA; hydron; water; phosphate; PA(16:0/16:1(9Z)); CL(15:1(11Z)/15:1(9Z)/16:0/18:0); 1-MLCL(0:0/16:0/16:0/16:0); 2-MLCL(16:0/16:0/16:0/0:0); CDP-DG(15:1(11Z)/15:1(9Z)); CDP-DG(16:0/18:0); PA(15:1(11Z)/15:1(9Z)); PGP(15:1(11Z)/15:1(9Z)); PG(15:1(11Z)/15:1(9Z)); Glycerone phosphate

Pathway: Cardiolipin Biosynthesis CL(15:1(11Z)/15:1(9Z)/16:0/18:0) (PW011934)